AGORA2 Pseudomonas fluorescens Q2 87: Transport, periplasmatic (part 1 of 2)
Organism: Pseudomonas fluorescens Q2 87
362 reactions.
Reactions are grouped by the subsystem they have in other AGORA2 strains.

reaction | equation | compartment | EC | gene rule | PMID
1,5-Diaminopentane diffusion extracellular to periplasm | 1,5-Diaminopentane [extracellular] ⇌ 1,5-Diaminopentane [periplasm] | several | - | - | -
1,5-Diaminopentane (cadaverine) export, periplasmatic | 1,5-Diaminopentane [cytoplasm] → 1,5-Diaminopentane [periplasm] | several | - | - | -
2-Hydroxyphenylacetate diffusion extracellular to periplasm | 2-Hydroxyphenylacetate [extracellular] ⇌ 2-Hydroxyphenylacetate [periplasm] | several | - | - | -
2-Hydroxyphenylacetate transport in via proton symport reversible, periplasmatic | 2-Hydroxyphenylacetate [periplasm] + H+ [periplasm] ⇌ 2-Hydroxyphenylacetate [cytoplasm] + H+ [cytoplasm] | several | - | - | -
(3,4-dihydroxyphenyl)acetate diffusion extracellular to periplasm | (3,4-dihydroxyphenyl)acetate [extracellular] ⇌ (3,4-dihydroxyphenyl)acetate [periplasm] | several | - | - | -
(3,4-dihydroxyphenyl)acetate transport in via proton symport reversible, periplasmatic | (3,4-dihydroxyphenyl)acetate [periplasm] + H+ [periplasm] ⇌ (3,4-dihydroxyphenyl)acetate [cytoplasm] + H+ [cytoplasm] | several | - | - | -
4-Aminobutanoate diffusion extracellular to periplasm | 4-Aminobutanoate [extracellular] ⇌ 4-Aminobutanoate [periplasm] | several | - | - | -
Transport of 4-Aminobutyrate  via Proton Symport, Reversible, periplasmatic | 4-Aminobutanoate [periplasm] + H+ [periplasm] ⇌ 4-Aminobutanoate [cytoplasm] + H+ [cytoplasm] | several | - | - | -
4-Amino-5-hydroxymethyl-2-methylpyrimidine diffusion extracellular to periplasm | 4-Amino-5-hydroxymethyl-2-methylpyrimidine [extracellular] ⇌ 4-Amino-5-hydroxymethyl-2-methylpyrimidine [periplasm] | several | - | - | -
Hydroxymethylpyrimidine transport via proton symporter, periplasmatic | 4-Amino-5-hydroxymethyl-2-methylpyrimidine [periplasm] + H+ [periplasm] → 4-Amino-5-hydroxymethyl-2-methylpyrimidine [cytoplasm] + H+ [cytoplasm] | several | - | - | -
5-aminosalicylic acid (Mesalamine) diffusion extracellular to periplasm | 5-Aminosalicylic Acid (Mesalamine) [extracellular] ⇌ 5-Aminosalicylic Acid (Mesalamine) [periplasm] | several | - | - | -
5-aminosalicylic acid permease, periplasmatic | 5-Aminosalicylic Acid (Mesalamine) [periplasm] ⇌ 5-Aminosalicylic Acid (Mesalamine) [cytoplasm] | several | - | - | -
5-Fluorouracil diffusion extracellular to periplasm | 5-Fluorouracil [extracellular] ⇌ 5-Fluorouracil [periplasm] | several | - | - | -
5-Fluorouracil transport via Faciliated Diffusion, periplasmatic | 5-Fluorouracil [periplasm] ⇌ 5-Fluorouracil [cytoplasm] | several | - | - | -
N-Acetyl-5-Aminosalicylic Acid permease, periplasmatic | N-Acetyl-5-Aminosalicylic Acid [cytoplasm] ⇌ N-Acetyl-5-Aminosalicylic Acid [periplasm] | several | - | - | -
N-Acetyl-5-Aminosalicylic Acid diffusion extracellular to periplasm | N-Acetyl-5-Aminosalicylic Acid [extracellular] ⇌ N-Acetyl-5-Aminosalicylic Acid [periplasm] | several | - | - | -
acetoacetate diffusion extracellular to periplasm | Acetoacetate [extracellular] ⇌ Acetoacetate [periplasm] | several | - | - | -
Acetoacetate Transport via Proton Symport, periplasmatic | Acetoacetate [periplasm] + H+ [periplasm] ⇌ Acetoacetate [cytoplasm] + H+ [cytoplasm] | several | - | - | -
N-acetyl-D-glucosamine diffusion extracellular to periplasm | N-acetyl-D-glucosamine [extracellular] ⇌ N-acetyl-D-glucosamine [periplasm] | several | - | - | -
N-Acetyl-D-glucosamine transport via PEP:Pyr PTS, periplasmatic | N-acetyl-D-glucosamine [periplasm] + Phosphoenolpyruvate [cytoplasm] → N-acetyl-D-glucosamine 6-phosphate(2-) [cytoplasm] + Pyruvate [cytoplasm] | several | - | - | -
Transport of Pyruvate Reversible via Proton Symport, periplasmatic | H+ [periplasm] + Pyruvate [periplasm] ⇌ H+ [cytoplasm] + Pyruvate [cytoplasm] | several | - | - | -
N-Acetylisoniazid permease, periplasmatic | N-Acetylisoniazid [cytoplasm] ⇌ N-Acetylisoniazid [periplasm] | several | - | - | -
N-Acetylisoniazid diffusion extracellular to periplasm | N-Acetylisoniazid [extracellular] ⇌ N-Acetylisoniazid [periplasm] | several | - | - | -
acetate diffusion extracellular to periplasm | Acetate [extracellular] ⇌ Acetate [periplasm] | several | - | - | -
acetate transporter, periplasmatic | Acetate [periplasm] ⇌ Acetate [cytoplasm] | several | - | - | -
Adenine diffusion extracellular to periplasm | Adenine [extracellular] ⇌ Adenine [periplasm] | several | - | - | -
Adenosylcobalamin diffusion extracellular to periplasm | Adenosylcobalamin [extracellular] ⇌ Adenosylcobalamin [periplasm] | several | - | - | -
Adenosylcobalamin transport via ABC system, periplasmatic | Adenosylcobalamin [periplasm] + ATP [cytoplasm] + H2O [cytoplasm] → Adenosylcobalamin [cytoplasm] + ADP [cytoplasm] + H+ [cytoplasm] + phosphate [cytoplasm] | several | - | - | -
2-Oxoglutarate diffusion extracellular to periplasm | 2-Oxoglutarate [extracellular] ⇌ 2-Oxoglutarate [periplasm] | several | - | - | -
2-oxoglutarate reversible transport via symport, periplasmatic | 2-Oxoglutarate [periplasm] + H+ [periplasm] ⇌ 2-Oxoglutarate [cytoplasm] + H+ [cytoplasm] | several | - | - | -
L-alanyl-L-aspartate diffusion extracellular to periplasm | L-alanyl-L-aspartate [extracellular] ⇌ L-alanyl-L-aspartate [periplasm] | several | - | - | -
L-alanyl-L-aspartate transport via ABC system, periplasmatic | L-alanyl-L-aspartate [periplasm] + ATP [cytoplasm] + H2O [cytoplasm] → ADP [cytoplasm] + L-alanyl-L-aspartate [cytoplasm] + H+ [cytoplasm] + phosphate [cytoplasm] | several | - | - | -
L-alanyl-L-glutamine diffusion extracellular to periplasm | L-alanyl-L-glutamine [extracellular] ⇌ L-alanyl-L-glutamine [periplasm] | several | - | - | -
L-alanyl-L-glutamine transport via ABC system, periplasmatic | L-alanyl-L-glutamine [periplasm] + ATP [cytoplasm] + H2O [cytoplasm] → ADP [cytoplasm] + L-alanyl-L-glutamine [cytoplasm] + H+ [cytoplasm] + phosphate [cytoplasm] | several | - | - | -
L-alanyl-L-glutamate diffusion extracellular to periplasm | L-alanyl-L-glutamate [extracellular] ⇌ L-alanyl-L-glutamate [periplasm] | several | - | - | -
L-alanyl-L-glutamate transport via ABC system, periplasmatic | L-alanyl-L-glutamate [periplasm] + ATP [cytoplasm] + H2O [cytoplasm] → ADP [cytoplasm] + L-alanyl-L-glutamate [cytoplasm] + H+ [cytoplasm] + phosphate [cytoplasm] | several | - | - | -
L-alanylglycine diffusion extracellular to periplasm | L-alanylglycine [extracellular] ⇌ L-alanylglycine [periplasm] | several | - | - | -
L-alanylglycine transport via ABC system, periplasmatic | L-alanylglycine [periplasm] + ATP [cytoplasm] + H2O [cytoplasm] → ADP [cytoplasm] + L-alanylglycine [cytoplasm] + H+ [cytoplasm] + phosphate [cytoplasm] | several | - | - | -
L-alanyl-L-histidine diffusion extracellular to periplasm | L-alanyl-L-histidine [extracellular] ⇌ L-alanyl-L-histidine [periplasm] | several | - | - | -
L-alanyl-L-histidine transport via ABC system, periplasmatic | L-alanyl-L-histidine [periplasm] + ATP [cytoplasm] + H2O [cytoplasm] → ADP [cytoplasm] + L-alanyl-L-histidine [cytoplasm] + H+ [cytoplasm] + phosphate [cytoplasm] | several | - | - | -
L-alanyl-L-leucine diffusion extracellular to periplasm | L-alanyl-L-leucine [extracellular] ⇌ L-alanyl-L-leucine [periplasm] | several | - | - | -
L-alanyl-L-leucine transport via ABC system, periplasmatic | L-alanyl-L-leucine [periplasm] + ATP [cytoplasm] + H2O [cytoplasm] → ADP [cytoplasm] + L-alanyl-L-leucine [cytoplasm] + H+ [cytoplasm] + phosphate [cytoplasm] | several | - | - | -
L-alanyl-L-threonine diffusion extracellular to periplasm | L-alanyl-L-threonine [extracellular] ⇌ L-alanyl-L-threonine [periplasm] | several | - | - | -
L-alanyl-L-threonine transport via ABC system, periplasmatic | L-alanyl-L-threonine [periplasm] + ATP [cytoplasm] + H2O [cytoplasm] → ADP [cytoplasm] + L-alanyl-L-threonine [cytoplasm] + H+ [cytoplasm] + phosphate [cytoplasm] | several | - | - | -
L-alanine diffusion extracellular to periplasm | L-alanine [extracellular] ⇌ L-alanine [periplasm] | several | - | - | -
Transport of Alanine via Pat4, periplasmatic | L-alanine [periplasm] ⇌ L-alanine [cytoplasm] | several | - | - | -
L-alanine transport in via proton symport, periplasmatic | L-alanine [periplasm] + H+ [periplasm] → L-alanine [cytoplasm] + H+ [cytoplasm] | several | - | - | -
Allantoin diffusion extracellular to periplasm | Allantoin [extracellular] ⇌ Allantoin [periplasm] | several | - | - | -
Allatoin transport in via proton symport, periplasmatic | Allantoin [periplasm] + H+ [periplasm] ⇌ Allantoin [cytoplasm] + H+ [cytoplasm] | several | - | - | -
L-arabinose diffusion extracellular to periplasm | L-arabinose [extracellular] ⇌ L-arabinose [periplasm] | several | - | - | -
L-arabinose transport via ABC system, periplasmatic | L-arabinose [periplasm] + ATP [cytoplasm] + H2O [cytoplasm] → ADP [cytoplasm] + L-arabinose [cytoplasm] + H+ [cytoplasm] + phosphate [cytoplasm] | several | 3.6.3.17 | - | -
Arbutin diffusion extracellular to periplasm | Arbutin [extracellular] ⇌ Arbutin [periplasm] | several | - | - | -
arbutin transport via PEP:Pyr PTS, periplasmatic | Arbutin [periplasm] + Phosphoenolpyruvate [cytoplasm] → Arbutin 6-phosphate [cytoplasm] + Pyruvate [cytoplasm] | several | - | - | -
L-arginine diffusion extracellular to periplasm | L-arginine [extracellular] ⇌ L-arginine [periplasm] | several | - | - | -
Y+Lat2 Utilized Transport, periplasmatic | L-arginine [periplasm] + Ornithine [cytoplasm] ⇌ L-arginine [cytoplasm] + Ornithine [periplasm] | several | - | - | -
ornithine transport via ABC system, periplasmatic | ATP [cytoplasm] + H2O [cytoplasm] + Ornithine [periplasm] → ADP [cytoplasm] + H+ [cytoplasm] + Ornithine [cytoplasm] + phosphate [cytoplasm] | several | 3.6.3.21 | - | -
orntithine reversible transport in via proton symport, periplasmatic | H+ [periplasm] + Ornithine [periplasm] ⇌ H+ [cytoplasm] + Ornithine [cytoplasm] | several | - | - | -
Ornithine diffusion extracellular to periplasm | Ornithine [extracellular] ⇌ Ornithine [periplasm] | several | - | - | -
L-asparagine diffusion extracellular to periplasm | L-asparagine [extracellular] ⇌ L-asparagine [periplasm] | several | - | - | -
L-asparagine reversible transport via proton symport, periplasmatic | L-asparagine [periplasm] + H+ [periplasm] ⇌ L-asparagine [cytoplasm] + H+ [cytoplasm] | several | - | - | -
arsenite diffusion extracellular to periplasm | arsenite [extracellular] ⇌ arsenite [periplasm] | several | - | - | -
arsenite transport via diffusion, periplasmatic | arsenite [periplasm] ⇌ arsenite [cytoplasm] | several | - | - | -
arsenate diffusion extracellular to periplasm | arsenate [extracellular] ⇌ arsenate [periplasm] | several | - | - | -
Arsenate transport via permease, periplasmatic | arsenate [periplasm] ⇌ arsenate [cytoplasm] | several | - | - | -
L-aspartate diffusion extracellular to periplasm | L-aspartate [extracellular] ⇌ L-aspartate [periplasm] | several | - | - | -
L-aspartate transport via ABC system, periplasmatic | L-aspartate [periplasm] + ATP [cytoplasm] + H2O [cytoplasm] → ADP [cytoplasm] + L-aspartate [cytoplasm] + H+ [cytoplasm] + phosphate [cytoplasm] | several | 3.6.3.21 | - | -
L-aspartate reversible transport via proton symport, periplasmatic | L-aspartate [periplasm] + H+ [periplasm] ⇌ L-aspartate [cytoplasm] + H+ [cytoplasm] | several | - | - | -
Aspartate transport via proton symport (2 H) irreversible, periplasmatic | L-aspartate [periplasm] + 2 H+ [periplasm] → L-aspartate [cytoplasm] + 2 H+ [cytoplasm] | several | - | - | -
(R)-3-hydroxybutyrate diffusion extracellular to periplasm | (R)-3-hydroxybutyrate [extracellular] ⇌ (R)-3-hydroxybutyrate [periplasm] | several | - | - | -
Transport of (R)-3-hydroxybutanoate [extraorganism-cytosol](passive), periplasmatic | (R)-3-hydroxybutyrate [periplasm] ⇌ (R)-3-hydroxybutyrate [cytoplasm] | several | - | - | -
Biotin diffusion extracellular to periplasm | Biotin [extracellular] ⇌ Biotin [periplasm] | several | - | - | -
Biotin uptake via permease (reversible), periplasmatic | Biotin [periplasm] ⇌ Biotin [cytoplasm] | several | - | - | -
butanesulfonate diffusion extracellular to periplasm | butanesulfonate [extracellular] ⇌ butanesulfonate [periplasm] | several | - | - | -
butanesulfonate transport via ABC system, periplasmatic | ATP [cytoplasm] + butanesulfonate [periplasm] + H2O [cytoplasm] → ADP [cytoplasm] + butanesulfonate [cytoplasm] + H+ [cytoplasm] + phosphate [cytoplasm] | several | - | - | -
butyrate diffusion extracellular to periplasm | Butyrate [extracellular] ⇌ Butyrate [periplasm] | several | - | - | -
Butyrate Transport via Proton Symport, Reversible, periplasmatic | Butyrate [periplasm] + H+ [periplasm] ⇌ Butyrate [cytoplasm] + H+ [cytoplasm] | several | - | - | -
Benzamide transport via proton symport, periplasm | Benzamide [periplasm] + H+ [periplasm] ⇌ Benzamide [cytoplasm] + H+ [cytoplasm] | several | - | - | -
beta-glucuronidase reaction product export Benzoate, periplasmatic | benzoate [cytoplasm] → benzoate [periplasm] | several | - | - | -
benzoate diffusion extracellular to periplasm | benzoate [extracellular] ⇌ benzoate [periplasm] | several | - | - | -
calcium(2+) diffusion extracellular to periplasm | calcium(2+) [extracellular] ⇌ calcium(2+) [periplasm] | several | 3.6.3.8 | - | -
Calcium transport via proton antiport, irreversible, periplasmatic | calcium(2+) [periplasm] + H+ [cytoplasm] → calcium(2+) [cytoplasm] + H+ [periplasm] | several | - | - | -
Cob(I)alamin diffusion extracellular to periplasm | Cob(I)alamin [extracellular] ⇌ Cob(I)alamin [periplasm] | several | - | - | -
Cob(1)alamin transport via ABC system, periplasmatic | ATP [cytoplasm] + Cob(I)alamin [periplasm] + H2O [cytoplasm] → ADP [cytoplasm] + Cob(I)alamin [cytoplasm] + H+ [cytoplasm] + phosphate [cytoplasm] | several | 3.6.3.33 | - | -
Cob(II)alamin diffusion extracellular to periplasm | Cob(II)alamin [extracellular] ⇌ Cob(II)alamin [periplasm] | several | - | - | -
Cob(II)alamin transport via ABC system, periplasmatic | ATP [cytoplasm] + Cob(II)alamin [periplasm] + H2O [cytoplasm] → ADP [cytoplasm] + Cob(II)alamin [cytoplasm] + H+ [cytoplasm] + phosphate [cytoplasm] | several | - | - | -
cadmium transport out via ABC system, periplasmatic | ATP [cytoplasm] + Cadmium [cytoplasm] + H2O [cytoplasm] → ADP [cytoplasm] + Cadmium [periplasm] + H+ [cytoplasm] + phosphate [cytoplasm] | several | - | - | -
cadmium transport out via antiport, reversible, periplasmatic | Cadmium [cytoplasm] + H+ [periplasm] + potassium [periplasm] ⇌ Cadmium [periplasm] + H+ [cytoplasm] + potassium [cytoplasm] | several | - | - | -
Cadmium diffusion extracellular to periplasm | Cadmium [extracellular] ⇌ Cadmium [periplasm] | several | - | - | -
potassium transport via uniport reversible (facilitated diffusion), periplasmatic | potassium [periplasm] ⇌ potassium [cytoplasm] | several | - | - | -
potassium proton antiporter irreversible, periplasmatic | H+ [periplasm] + potassium [cytoplasm] → H+ [cytoplasm] + potassium [periplasm] | several | - | - | -
potassium diffusion extracellular to periplasm | potassium [extracellular] ⇌ potassium [periplasm] | several | - | - | -
ZN2t4, periplasmatic | H+ [periplasm] + potassium [periplasm] + Zinc [cytoplasm] ⇌ H+ [cytoplasm] + potassium [cytoplasm] + Zinc [periplasm] | several | - | - | -
Zinc diffusion extracellular to periplasm | Zinc [extracellular] ⇌ Zinc [periplasm] | several | - | - | -
zinc transport via ABC system, periplasmatic | ATP [cytoplasm] + H2O [cytoplasm] + Zinc [periplasm] → ADP [cytoplasm] + H+ [cytoplasm] + phosphate [cytoplasm] + Zinc [cytoplasm] | several | 3.6.3.5 | - | -
L-cysteinylglycine diffusion extracellular to periplasm | L-cysteinylglycine [extracellular] ⇌ L-cysteinylglycine [periplasm] | several | - | - | -
L-cysteinylglycine transport via ABC system, periplasmatic | ATP [cytoplasm] + L-cysteinylglycine [periplasm] + H2O [cytoplasm] → ADP [cytoplasm] + L-cysteinylglycine [cytoplasm] + H+ [cytoplasm] + phosphate [cytoplasm] | several | - | - | -
Choline diffusion extracellular to periplasm | Choline [extracellular] ⇌ Choline [periplasm] | several | - | - | -
choline transport via proton symport, reversible, periplasmatic | Choline [periplasm] + H+ [periplasm] ⇌ Choline [cytoplasm] + H+ [cytoplasm] | several | - | - | -
Citrate diffusion extracellular to periplasm | Citrate [extracellular] ⇌ Citrate [periplasm] | several | - | - | -
citrate transport in via proton symport, periplasmatic | Citrate [periplasm] + H+ [periplasm] → Citrate [cytoplasm] + H+ [cytoplasm] | several | - | - | -
Chloride diffusion extracellular to periplasm | Chloride [extracellular] ⇌ Chloride [periplasm] | several | - | - | -
Major Facilitator(MFS) TCDB:2.A.1.14.6, periplasmatic | Chloride [periplasm] ⇌ Chloride [cytoplasm] | several | - | - | -
carbon dioxide diffusion extracellular to periplasm | CO2 [extracellular] ⇌ CO2 [periplasm] | several | - | - | -
CO2 Transporter via Diffusion, periplasmatic | CO2 [periplasm] ⇌ CO2 [cytoplasm] | several | - | - | -
Co2+ diffusion extracellular to periplasm | Co2+ [extracellular] ⇌ Co2+ [periplasm] | several | - | - | -
cobalt transport in/out via permease (no H+), periplasmatic | Co2+ [cytoplasm] ⇌ Co2+ [periplasm] | several | - | - | -
cytosine diffusion extracellular to periplasm | cytosine [extracellular] ⇌ cytosine [periplasm] | several | - | - | -
cytosine transport inout via proton symporter, periplasmatic | cytosine [periplasm] + H+ [periplasm] ⇌ cytosine [cytoplasm] + H+ [cytoplasm] | several | - | - | -
Cu2+ diffusion extracellular to periplasm | Cu2+ [extracellular] ⇌ Cu2+ [periplasm] | several | - | - | -
Copper transport via ABC system, periplasmatic | ATP [cytoplasm] + Cu2+ [periplasm] + H2O [cytoplasm] → ADP [cytoplasm] + Cu2+ [cytoplasm] + H+ [cytoplasm] + phosphate [cytoplasm] | several | - | - | -
Copper export via ATPase, periplasmatic | ATP [cytoplasm] + Cu2+ [cytoplasm] + H2O [cytoplasm] → ADP [cytoplasm] + Cu2+ [periplasm] + H+ [cytoplasm] + phosphate [cytoplasm] | several | - | - | -
5,6-Dihydro-5-fluorouracil diffusion extracellular to periplasm | 5,6-Dihydro-5-fluorouracil [extracellular] ⇌ 5,6-Dihydro-5-fluorouracil [periplasm] | several | - | - | -
5,6-Dihydro 5-Fluoro Uracil Transport via Faciliated Diffusion, periplasmatic | 5,6-Dihydro-5-fluorouracil [periplasm] ⇌ 5,6-Dihydro-5-fluorouracil [cytoplasm] | several | - | - | -
2-deoxy-D-ribose diffusion extracellular to periplasm | 2-deoxy-D-ribose [extracellular] ⇌ 2-deoxy-D-ribose [periplasm] | several | - | - | -
Deoxyribose transport via ABC system, periplasmatic | ATP [cytoplasm] + 2-deoxy-D-ribose [periplasm] + H2O [cytoplasm] → ADP [cytoplasm] + 2-deoxy-D-ribose [cytoplasm] + H+ [cytoplasm] + phosphate [cytoplasm] | several | - | - | -
etha[c] diffusion extracellular to periplasm | Ethanolamine [extracellular] ⇌ Ethanolamine [periplasm] | several | - | - | -
Ethanolamine transport in via proton symport, periplasmatic | Ethanolamine [periplasm] + H+ [periplasm] → Ethanolamine [cytoplasm] + H+ [cytoplasm] | several | - | - | -
ethanesulfonate diffusion extracellular to periplasm | ethanesulfonate [extracellular] ⇌ ethanesulfonate [periplasm] | several | - | - | -
ethanesulfonate transport via ABC system, periplasmatic | ATP [cytoplasm] + ethanesulfonate [periplasm] + H2O [cytoplasm] → ADP [cytoplasm] + ethanesulfonate [cytoplasm] + H+ [cytoplasm] + phosphate [cytoplasm] | several | - | - | -
5-Fluorocytosine diffusion extracellular to periplasm | 5-Fluorocytosine [extracellular] ⇌ 5-Fluorocytosine [periplasm] | several | - | - | -
5-fluorocytosine transport via Faciliated Diffusion, periplasmatic | 5-Fluorocytosine [periplasm] ⇌ 5-Fluorocytosine [cytoplasm] | several | - | - | -
Fe2+ diffusion extracellular to periplasm | Fe2+ [extracellular] ⇌ Fe2+ [periplasm] | several | - | - | -
iron (II) transport via ABC system, periplasmatic | ATP [cytoplasm] + Fe2+ [periplasm] + H2O [cytoplasm] → ADP [cytoplasm] + Fe2+ [cytoplasm] + H+ [cytoplasm] + phosphate [cytoplasm] | several | - | - | -
Fe3+ diffusion extracellular to periplasm | Fe3+ [extracellular] ⇌ Fe3+ [periplasm] | several | - | - | -
iron (III) transport via ABC system, periplasmatic | ATP [cytoplasm] + Fe3+ [periplasm] + H2O [cytoplasm] → ADP [cytoplasm] + Fe3+ [cytoplasm] + H+ [cytoplasm] + phosphate [cytoplasm] | several | 3.6.3.30 | - | -
D-Fructose diffusion extracellular to periplasm | D-Fructose [extracellular] ⇌ D-Fructose [periplasm] | several | - | - | -
D-fructose transport via PEP:Pyr PTS, periplasmatic | D-Fructose [periplasm] + Phosphoenolpyruvate [cytoplasm] → D-Fructose 1-phosphate [cytoplasm] + Pyruvate [cytoplasm] | several | - | - | -
Fumarate diffusion extracellular to periplasm | Fumarate [extracellular] ⇌ Fumarate [periplasm] | several | - | - | -
Fumarate transport via proton symport (2 H), periplasmatic | Fumarate [periplasm] + 2 H+ [periplasm] → Fumarate [cytoplasm] + 2 H+ [cytoplasm] | several | - | - | -
fumarate reversible transport via symport, periplasmatic | Fumarate [periplasm] + H+ [periplasm] ⇌ Fumarate [cytoplasm] + H+ [cytoplasm] | several | - | - | -
D-Galactonate diffusion extracellular to periplasm | D-Galactonate [extracellular] ⇌ D-Galactonate [periplasm] | several | - | - | -
D-galactonate transport via proton symport, reversible, periplasmatic | D-Galactonate [periplasm] + H+ [periplasm] ⇌ D-Galactonate [cytoplasm] + H+ [cytoplasm] | several | - | - | -
D-Galactarate diffusion extracellular to periplasm | D-Galactarate [extracellular] ⇌ D-Galactarate [periplasm] | several | - | - | -
galactarate transport in via proton symport, periplasmatic | D-Galactarate [periplasm] + H+ [periplasm] ⇌ D-Galactarate [cytoplasm] + H+ [cytoplasm] | several | - | - | -
galactitol diffusion extracellular to periplasm | galactitol [extracellular] ⇌ galactitol [periplasm] | several | - | - | -
Galactitol transport via PEP:Pyr PTS, periplasmatic | galactitol [periplasm] + Phosphoenolpyruvate [cytoplasm] → Galactitol 1-phosphate [cytoplasm] + Pyruvate [cytoplasm] | several | - | - | -
galacturonate transport in via proton symport, periplasmatic | D-Galacturonate [cytoplasm] + H+ [cytoplasm] ⇌ D-Galacturonate [periplasm] + H+ [periplasm] | several | - | - | -
D-Galacturonate diffusion extracellular to periplasm | D-Galacturonate [extracellular] ⇌ D-Galacturonate [periplasm] | several | - | - | -
D-Galactose diffusion extracellular to periplasm | D-Galactose [extracellular] ⇌ D-Galactose [periplasm] | several | - | - | -
D-galactose transport via ABC system, periplasmatic | ATP [cytoplasm] + D-Galactose [periplasm] + H2O [cytoplasm] → ADP [cytoplasm] + D-Galactose [cytoplasm] + H+ [cytoplasm] + phosphate [cytoplasm] | several | 3.6.3.17 | - | -
D-Glucosamine diffusion extracellular to periplasm | D-Glucosamine [extracellular] ⇌ D-Glucosamine [periplasm] | several | - | - | -
D-glucosamine transport via PEP:Pyr PTS, periplasmatic | D-Glucosamine [periplasm] + Phosphoenolpyruvate [cytoplasm] → D-Glucosamine 6-phosphate [cytoplasm] + Pyruvate [cytoplasm] | several | - | - | -
D-gluconate diffusion extracellular to periplasm | D-gluconate [extracellular] ⇌ D-gluconate [periplasm] | several | - | - | -
D-gluconate transport via proton symport, reversible, periplasmatic | D-gluconate [periplasm] + H+ [periplasm] ⇌ D-gluconate [cytoplasm] + H+ [cytoplasm] | several | - | - | -
D-glucarate(2-) diffusion extracellular to periplasm | D-glucarate(2-) [extracellular] ⇌ D-glucarate(2-) [periplasm] | several | - | - | -
glucarate transport in via proton symport, periplasmatic | D-glucarate(2-) [periplasm] + H+ [periplasm] ⇌ D-glucarate(2-) [cytoplasm] + H+ [cytoplasm] | several | - | - | -
D-glucuronate diffusion extracellular to periplasm | D-glucuronate [extracellular] ⇌ D-glucuronate [periplasm] | several | - | - | -
glucuronate transport in via proton symport, periplasmatic | D-glucuronate [periplasm] + H+ [periplasm] ⇌ D-glucuronate [cytoplasm] + H+ [cytoplasm] | several | - | - | -
D-glucose diffusion extracellular to periplasm | D-glucose [extracellular] ⇌ D-glucose [periplasm] | several | - | - | -
D-glucose transport via ABC system, periplasmatic | ATP [cytoplasm] + D-glucose [periplasm] + H2O [cytoplasm] → ADP [cytoplasm] + D-glucose [cytoplasm] + H+ [cytoplasm] + phosphate [cytoplasm] | several | 3.6.3.17 | - | -
D-glucose transport via PEP:Pyr PTS, periplasmatic | D-glucose [periplasm] + Phosphoenolpyruvate [cytoplasm] → D-Glucose 6-phosphate [cytoplasm] + Pyruvate [cytoplasm] | several | - | - | -
L-glutamate diffusion extracellular to periplasm | L-glutamate [extracellular] ⇌ L-glutamate [periplasm] | several | - | - | -
L-glutamate transport via ABC system, periplasmatic | ATP [cytoplasm] + L-glutamate [periplasm] + H2O [cytoplasm] → ADP [cytoplasm] + L-glutamate [cytoplasm] + H+ [cytoplasm] + phosphate [cytoplasm] | several | 3.6.3.21 | - | -
L-glutamate transport via proton symport, reversible, periplasmatic | L-glutamate [periplasm] + H+ [periplasm] ⇌ L-glutamate [cytoplasm] + H+ [cytoplasm] | several | - | - | -
Major Facilitator (Mfs) Tcdb:2.A.18.6.3, periplasmatic | L-glutamate [periplasm] + Sodium [periplasm] → L-glutamate [cytoplasm] + Sodium [cytoplasm] | several | - | - | -
Glycyl-L-asparagine diffusion extracellular to periplasm | Glycyl-L-asparagine [extracellular] ⇌ Glycyl-L-asparagine [periplasm] | several | - | - | -
Glycyl-L-asparagine transport via ABC system, periplasmatic | ATP [cytoplasm] + Glycyl-L-asparagine [periplasm] + H2O [cytoplasm] → ADP [cytoplasm] + Glycyl-L-asparagine [cytoplasm] + H+ [cytoplasm] + phosphate [cytoplasm] | several | - | - | -
Glycyl-L-aspartate diffusion extracellular to periplasm | Glycyl-L-aspartate [extracellular] ⇌ Glycyl-L-aspartate [periplasm] | several | - | - | -
Glycyl-L-aspartate transport via ABC system, periplasmatic | ATP [cytoplasm] + Glycyl-L-aspartate [periplasm] + H2O [cytoplasm] → ADP [cytoplasm] + Glycyl-L-aspartate [cytoplasm] + H+ [cytoplasm] + phosphate [cytoplasm] | several | - | - | -
glycine betaine diffusion extracellular to periplasm | glycine betaine [extracellular] ⇌ glycine betaine [periplasm] | several | - | - | -
Glycine betaine transport via ABC system, periplasmatic | ATP [cytoplasm] + glycine betaine [periplasm] + H2O [cytoplasm] → ADP [cytoplasm] + glycine betaine [cytoplasm] + H+ [cytoplasm] + phosphate [cytoplasm] | several | - | - | -
Glycerol 3-phosphate diffusion extracellular to periplasm | Glycerol 3-phosphate [extracellular] ⇌ Glycerol 3-phosphate [periplasm] | several | - | - | -
sn-Glycerol 3-phosphate transport via ABC system, periplasmatic | ATP [cytoplasm] + Glycerol 3-phosphate [periplasm] + H2O [cytoplasm] → ADP [cytoplasm] + Glycerol 3-phosphate [cytoplasm] + H+ [cytoplasm] + phosphate [cytoplasm] | several | 3.6.3.20 | - | -
glycerol-3-phosphate transport in via proton symport irreversible, periplasmatic | Glycerol 3-phosphate [periplasm] + H+ [periplasm] → Glycerol 3-phosphate [cytoplasm] + H+ [cytoplasm] | several | - | - | -
Gly-Cys diffusion extracellular to periplasm | Gly-Cys [extracellular] ⇌ Gly-Cys [periplasm] | several | - | - | -
Gly-Cys ABC transporter, periplasmatic | ATP [cytoplasm] + Gly-Cys [periplasm] + H2O [cytoplasm] → ADP [cytoplasm] + Gly-Cys [cytoplasm] + H+ [cytoplasm] + phosphate [cytoplasm] | several | - | - | -
Glycerol diffusion extracellular to periplasm | Glycerol [extracellular] ⇌ Glycerol [periplasm] | several | - | - | -
Glycerol Transport via Channel, periplasmatic | Glycerol [cytoplasm] ⇌ Glycerol [periplasm] | several | - | - | -
Glycyl-L-glutamine diffusion extracellular to periplasm | Glycyl-L-glutamine [extracellular] ⇌ Glycyl-L-glutamine [periplasm] | several | - | - | -
Glycyl-L-glutamine transport via ABC system, periplasmatic | ATP [cytoplasm] + Glycyl-L-glutamine [periplasm] + H2O [cytoplasm] → ADP [cytoplasm] + Glycyl-L-glutamine [cytoplasm] + H+ [cytoplasm] + phosphate [cytoplasm] | several | - | - | -
Glycyl-L-glutamate diffusion extracellular to periplasm | Glycyl-L-glutamate [extracellular] ⇌ Glycyl-L-glutamate [periplasm] | several | - | - | -
Glycyl-L-glutamate transport via ABC system, periplasmatic | ATP [cytoplasm] + Glycyl-L-glutamate [periplasm] + H2O [cytoplasm] → ADP [cytoplasm] + Glycyl-L-glutamate [cytoplasm] + H+ [cytoplasm] + phosphate [cytoplasm] | several | - | - | -
Glycylleucine diffusion extracellular to periplasm | Glycylleucine [extracellular] ⇌ Glycylleucine [periplasm] | several | - | - | -
Transport of Glycylleucine by the Apical Pept1 Amino Acid Transporters, periplasmatic | Glycylleucine [periplasm] + H+ [periplasm] → Glycylleucine [cytoplasm] + H+ [cytoplasm] | several | - | - | -
Glycyl-L-methionine diffusion extracellular to periplasm | Glycyl-L-methionine [extracellular] ⇌ Glycyl-L-methionine [periplasm] | several | - | - | -
Glycyl-L-methionine transport via ABC system, periplasmatic | ATP [cytoplasm] + Glycyl-L-methionine [periplasm] + H2O [cytoplasm] → ADP [cytoplasm] + Glycyl-L-methionine [cytoplasm] + H+ [cytoplasm] + phosphate [cytoplasm] | several | - | - | -
Glycylphenylalanine diffusion extracellular to periplasm | Glycylphenylalanine [extracellular] ⇌ Glycylphenylalanine [periplasm] | several | - | - | -
Glycyl-L-phenylalanine transport via ABC system, periplasmatic | ATP [cytoplasm] + Glycylphenylalanine [periplasm] + H2O [cytoplasm] → ADP [cytoplasm] + Glycylphenylalanine [cytoplasm] + H+ [cytoplasm] + phosphate [cytoplasm] | several | - | - | -